Inorganic Ion Transport and Metabolism in Fusobacterium nucleatum subsp. nucleatum ATCC 25586
Subsystem of KBase model GCF_000007325.1, a genome-scale metabolic model of Fusobacterium nucleatum subsp. nucleatum ATCC 25586. It holds 5 reactions and 3 genes.
The model file names no subsystems; reactions are grouped by the subsystem or pathway that their identifiers have in BiGG, VMH, KEGG or MetaCyc, so a group may be only a fragment of its pathway.

- H+ [extracellular space] + Nitrite [extracellular space] ⇌ H+ [cytosol] + Nitrite [cytosol]. nitrite transport in via proton symport, reversible, encoded by FN1141.
- H2O [cytosol] + ATP [cytosol] + Cd2+ [cytosol] → ADP [cytosol] + Phosphate [cytosol] + H+ [cytosol] + Cd2+ [extracellular space]. Cadmium-translocating P-type ATPase (EC 3.6.3.3, 3.6.3.46, 3.A.3.-.-), encoded by FN1190 and FN0245.
- H2O [cytosol] + ATP [cytosol] + fe3 [extracellular space] → ADP [cytosol] + Phosphate [cytosol] + H+ [cytosol] + fe3 [cytosol]. ATP phosphohydrolase (ferric-ion-transporting) (EC 3.6.3.30, 7.2.2.e), no gene assigned.
- H2O [cytosol] + ATP [cytosol] + Hg2+ [cytosol] → ADP [cytosol] + Phosphate [cytosol] + H+ [cytosol] + Hg2+ [extracellular space]. Mercury (Hg+2) ABC transporter, encoded by FN1190 and FN0245.
- Sulfate + H+ → 2 O2 + H2S in the cytosol. Hydrogen sulfide oxidation, no gene assigned.

Genes: FN1141, FN1190, FN0245